One subsystem of Path2Models BMID000000142841, a genome-scale metabolic model of Mycobacterium canettii CIPT 140070010: 8 reactions and 9 genes.
The model assigns no subsystems; reactions are grouped by the KEGG pathway of their KEGG reaction, so a group may be only a fragment of its pathway. Arrows are two-way because the pipeline did not curate directions.

- glycerone phosphate <-> D-glyceraldehyde 3-phosphate in the intracellular. D-glyceraldehyde-3-phosphate aldose-ketose-isomerase (EC 5.3.1.1), encoded by BN42_21352. KEGG R01015.
- beta-D-glucose 6-phosphate(2-) <-> 1D-myo-inositol 3-phosphate(2-) in the intracellular. 1D-myo-inositol-3-phosphate lyase (isomerizing) (EC 5.5.1.4), encoded by BN42_10070. KEGG R07324.
- H2O + 1D-myo-inositol 3-phosphate(2-) <-> myo-inositol + phosphate in the intracellular. 1D-myo-Inositol 3-phosphate phosphohydrolase (EC 3.1.3.25), encoded by BN42_21526 or BN42_40676. KEGG R01187.
- H2O + 1D-myo-inositol 4-phosphate(2-) <-> myo-inositol + phosphate in the intracellular. 1D-myo-Inositol 4-phosphate phosphohydrolase (EC 3.1.3.25), encoded by BN42_21526 or BN42_40676. KEGG R01186.
- H2O + 1D-myo-inositol 1-phosphate(2-) <-> myo-inositol + phosphate in the intracellular. 1D-myo-Inositol 1-phosphate phosphohydrolase (EC 3.1.3.25), encoded by BN42_21526 or BN42_40676. KEGG R01185.
- H2O + a 1-phosphatidyl-1D-myo-inositol <-> 1,2-diacyl-sn-glycerol + 1D-myo-inositol 1-phosphate(2-) in the intracellular. 1-Phosphatidyl-D-myo-inositol inositolphosphohydrolase (EC 3.1.4.3, 4.6.1.13), encoded by BN42_30004 or BN42_40281 or BN42_40282 or BN42_40283. KEGG R03332.
- CoA + 3-oxopropanoate + NAD(+) <-> NADH(2-) + CO(2) + acetyl-CoA(4-) in the intracellular. 3-Oxopropanoate:NAD+ oxidoreductase (decarboxylating, CoA-acetylating) (EC 1.2.1.-, 1.2.1.18, 1.2.1.27), encoded by BN42_20510. KEGG R00705.
- CO(2) + acetyl-CoA(4-) + NADPH <-> CoA + 3-oxopropanoate + NADP(+) in the intracellular. 3-Oxopropanoate:NADP+ oxidoreductase (decarboxylating, CoA-acetylating) (EC 1.2.1.-, 1.2.1.18), encoded by BN42_20510. KEGG R00706.

Subsystem: Inositol phosphate metabolism